1950664.0 (lanl/friendlyNets): Reactions with no subsystem (part 1 of 2)
Organism: Bacteroidales bacterium UBA5918
212 reactions and 147 genes.

- fa6 + ATP + CoA => AMP + fa6coa + PPi in the cytosol. FACOAL160(ISO) (EC 6.2.1.3), encoded by MDA3822228.1 or MDA3822925.1 or MDA3821412.1.
- 1-isohexadecanoyl-sn-glycerol 3-phosphate + fa6coa => CoA + H+ + 1,2-diisohexadecanoyl-sn-glycerol 3-phosphate in the cytosol. isohexadecanoyl-1-acylglycerol-3-phosphate O-acyltransferase (EC 2.3.1.51), encoded by MDA3823387.1.
- => DNA replication in the cytosol. DNA replication, encoded by (MDA3823328.1 and (MDA3823281.1 or MDA3822759.1) and MDA3823924.1 and (MDA3821937.1 or MDA3822659.1) and (MDA3823050.1 or MDA3821280.1 or MDA3823723.1) and MDA3823414.1 and MDA3821936.1 and MDA3822564.1) or MDA3824259.1 or MDA3823433.1.
- 0.00280616 Heme + 0.00280616 Siroheme + 0.00280616 Spermidine + 0.0311453 phosphatidylethanolamine dioctadecanoyl + 0.0311453 Phosphatidylglycerol dioctadecanoyl + 0.00280616 Mn2+ + 0.00280616 Co2+ + 0.00280616 Cu2+ + 0.0250106 core oligosaccharide lipid A + 0.00280616 Ca2+ + 0.0311453 Stearoylcardiolipin (B. subtilis) + 0.00280616 Calomide + 0.00280616 Tetrahydrofolate + 0.00280616 Ubiquinone-8 + 0.00280616 Fe2+ + 0.0250106 Peptidoglycan polymer (n subunits) + 0.00280616 Menaquinone 8 + 0.00280616 Riboflavin + 0.00280616 NAD + 40.1102 ATP + 0.219088 L-Glutamate + 0.0908319 UTP + 0.00280616 FMN + 0.00280616 CoA + 0.00280616 Sulfate + 0.427934 L-Alanine + DNA replication + 0.00280616 Zn2+ + 0.211073 L-Threonine + 0.00280616 10-Formyltetrahydrofolate + 0.00280616 Pyridoxal phosphate + 0.00280616 BIOT + 0.00280616 ACP + 0.246697 L-Arginine + 0.00280616 S-Adenosyl-L-methionine + 0.0157642 TTP + Protein biosynthesis + 0.135407 GTP + 0.375389 L-Leucine + 0.00280616 GSH + 0.200831 L-Aspartate + 0.184355 L-Proline + 0.0841036 CTP + 0.00280616 2-Demethylmenaquinone 8 + 0.241799 L-Isoleucine + 0.219088 L-Glutamine + 0.00280616 NADP + 0.00280616 5-Methyltetrahydrofolate + 0.50987 Glycine + 0.154519 L-Phenylalanine + RNA transcription + 0.00280616 Putrescine + 0.0162769 dCTP + 0.200831 L-Asparagine + 0.127801 L-Methionine + 0.00280616 UDP-N-acetylglucosamine + 0.0157642 dATP + 0.00280616 Cl- + 0.352233 L-Valine + 0.0250106 Bactoprenyl diphosphate + 0.120677 L-Tyrosine + 0.0472019 L-Tryptophan + 0.0162769 dGTP + 0.00280616 fe3 + 0.0761465 L-Cysteine + 0.00280616 TPP + 0.0792636 L-Histidine + 35.5403 H2O + 0.00280616 FAD + 0.179456 L-Serine + 0.00280616 K+ + 0.285438 L-Lysine + 0.00280616 Mg => Biomass + 0.00280616 Dimethylbenzimidazole + 0.00280616 apo-ACP + 40 ADP + 40 H+ + 0.4846 PPi + 39.9972 Phosphate + 0.0250106 Peptidoglycan polymer (n-1 subunits) + 0.00280616 Cobinamide in the cytosol. biomass, no gene assigned.
- Peptidoglycan polymer (n-1 subunits) + Undecaprenyl-diphospho-N-acetylmuramoyl--N-acetylglucosamine-L-ala-D-glu-meso-2-6-diaminopimeloyl-D-ala-D-ala <=> Peptidoglycan polymer (n subunits) + Bactoprenyl diphosphate in the cytosol. Peptidoglycan subunit synthesis, encoded by MDA3821344.1 or MDA3822532.1.
- (O16 antigen)x2 undecaprenyl diphosphate + O16 antigen undecaprenyl diphosphate <=> Bactoprenyl diphosphate + (O16 antigen)x3 undecaprenyl diphosphate in the cytosol. O16 antigen polymerase (periplasm), encoded by MDA3823304.1.
- 2 O16 antigen undecaprenyl diphosphate <=> Bactoprenyl diphosphate + (O16 antigen)x2 undecaprenyl diphosphate in the cytosol. O16 antigen polymerase (periplasm), encoded by MDA3823304.1.
- CDP-1,2-diisohexadecanoylglycerol + L-Serine => Diisohexadecanoylphosphatidylserine + CMP + 2 H+ in the cytosol. isohexadecanoyl-CDPdiacylglycerol-serine O-phosphatidyltransferase (EC 2.7.8.8), encoded by MDA3822928.1.
- gly-asp-L + H2O <=> Glycine + L-Aspartate in the cytosol. aminopeptidase (EC 3.4.13.18), encoded by MDA3822632.1 or MDA3822198.1 or MDA3822198.1 or MDA3822746.1.
- Gly-Phe + H2O <=> L-Phenylalanine + Glycine in the cytosol. Gly-Phe aminopeptidase (EC 3.4.11.2), encoded by MDA3822632.1 or MDA3822198.1 or MDA3822198.1 or MDA3822746.1.
- H2O + L-alanylglycine <=> L-Alanine + Glycine in the cytosol. aminopeptidase (EC 3.4.13.18), encoded by MDA3822632.1 or MDA3822198.1 or MDA3822198.1 or MDA3822746.1.
- Gly-Tyr + H2O <=> L-Tyrosine + Glycine in the cytosol. Gly-Try aminopeptidase (EC 3.4.11.2), encoded by MDA3822632.1 or MDA3822198.1 or MDA3822198.1 or MDA3822746.1.
- Gly-Gln + H2O <=> Glycine + L-Glutamine in the cytosol. aminopeptidase (EC 3.4.13.18), encoded by MDA3822632.1 or MDA3822198.1 or MDA3822198.1 or MDA3822746.1.
- Gly-Cys + H2O <=> Glycine + L-Cysteine in the cytosol. Gly-Cys aminopeptidase (EC 3.4.11.2), encoded by MDA3822632.1 or MDA3822198.1 or MDA3822198.1 or MDA3822746.1.
- gly-glu-L + H2O <=> L-Glutamate + Glycine in the cytosol. methionyl aminopeptidase, encoded by MDA3822632.1 or MDA3822198.1 or MDA3822198.1 or MDA3822746.1.
- H2O + ala-L-glu-L <=> L-Glutamate + L-Alanine in the cytosol. methionyl aminopeptidase, encoded by MDA3822632.1 or MDA3822198.1 or MDA3822198.1 or MDA3822746.1.
- L-Glutamate + H+ + L-3-Cyanoalanine => gamma-Glutamyl-3-aminopropiononitrile + H2O + CO2 in the cytosol. gamma-glutamyltranspeptidase family protein (EC 2.3.2.2), encoded by MDA3821278.1.
- H2O + ala-L-Thr-L <=> L-Threonine + L-Alanine in the cytosol. methionyl aminopeptidase, encoded by MDA3822632.1 or MDA3822198.1 or MDA3822198.1 or MDA3822746.1.
- Ala-Gln + H2O <=> L-Alanine + L-Glutamine in the cytosol. aminopeptidase (EC 3.4.13.18), encoded by MDA3822632.1 or MDA3822198.1 or MDA3822198.1 or MDA3822746.1.
- H2O + ala-L-asp-L <=> L-Alanine + L-Aspartate in the cytosol. aminopeptidase (EC 3.4.13.18), encoded by MDA3822632.1 or MDA3822198.1 or MDA3822198.1 or MDA3822746.1.
- Ala-His + H2O <=> L-Alanine + L-Histidine in the cytosol. aminopeptidase (EC 3.4.13.18), encoded by MDA3822632.1 or MDA3822198.1 or MDA3822198.1 or MDA3822746.1.
- met-L-ala-L + H2O + H+ <=> L-Alanine + L-Methionine in the cytosol. methionyl aminopeptidase, encoded by MDA3822632.1 or MDA3822198.1 or MDA3822198.1 or MDA3822746.1.
- ATP + L-Alanine + UDP-MurNAc => H2O + ADP + Phosphate + UDP-N-acetylmuramoyl-L-alanine in the cytosol. UDP-N-acetylmuramate-alanine ligase, no gene assigned.
- H2O + L-Methionine + trdox <=> L-Methionine (R)-S-oxide + trdrd in the cytosol. L-methionine:thioredoxin-disulfide S-oxidoreductase [L-methionine (R)-S-oxide-forming] (EC 1.8.4.14), encoded by MDA3823161.1.
- H2S2O3 + trdrd + O-Acetyl-L-serine => Sulfite + L-Cysteine + trdox + Acetate + H+ in the cytosol. O3-acetyl-L-serine:thiosulfate 2-amino-2-carboxyethyltransferase (reducing, L-cysteine-forming) (EC 2.5.1.47, 2.5.1.49), encoded by MDA3822926.1.
- Citrate <=> Acetate + Oxaloacetate in the cytosol. citrate oxaloacetate-lyase (forming acetate from the pro-S carboxymethyl group of citrate) (EC 4.1.3.6), encoded by MDA3822834.1 or MDA3822835.1 or MDA3822834.1.
- Peptide-L-methionine + H2O + trdox <=> Peptide-L-methionine (R)-S-oxide + trdrd in the cytosol. peptide-methionine:thioredoxin-disulfide S-oxidoreductase (EC 1.8.4.12), encoded by MDA3821303.1.
- H2O2 + trdrd => 2 H2O + trdox in the cytosol. hydrogen peroxide reductase (thioredoxin) (EC 1.11.1.-), encoded by MDA3822811.1.
- H2O + Gly-Met <=> Glycine + L-Methionine in the cytosol. aminopeptidase (EC 3.4.13.18), encoded by MDA3822632.1 or MDA3822198.1 or MDA3822198.1 or MDA3822746.1.
- Gly-Leu + H2O <=> Glycine + L-Leucine in the cytosol. Gly-Leu aminopeptidase (EC 3.4.11.2), encoded by MDA3822632.1 or MDA3822198.1 or MDA3822198.1 or MDA3822746.1.
- H2O + gly-asn-L <=> Glycine + L-Asparagine in the cytosol. methionyl aminopeptidase, encoded by MDA3822632.1 or MDA3822198.1 or MDA3822198.1 or MDA3822746.1.
- GTP + Sulfate + H2O + ATP => GDP + APS + Phosphate + PPi + H+ in the cytosol. Sulfate adenyltransferase, encoded by MDA3821987.1 and MDA3821986.1.
- Succinylbenzoyl-CoA => CoA + 1-4-Dihydroxy-2-naphthoate in the cytosol. O-Succinylbenzoyl-CoA 1,4-dihydroxy-2-naphthoate-lyase (EC 4.1.3.36), encoded by MDA3821460.1.
- 1-Acyl-sn-glycero-3-phosphoethanolamine hexadec-9-enoyl + H2O <=> Glycerophosphoethanolamine + hexadecenoate + H+ in the cytosol. Lysophospholipase L1 (2-acylglycerophosphoethanolamine, n-C16:1) (periplasm) (EC 3.1.1.5), encoded by MDA3822438.1 or MDA3824025.1.
- 2-Acyl-sn-glycero-3-phosphoethanolamine dodecanoyl + H2O <=> H+ + Glycerophosphoethanolamine + ddca in the cytosol. Lysophospholipase L2 (2-acylglycerophosphoethanolamine, n-C12:0) (EC 3.1.1.5), encoded by MDA3822438.1 or MDA3824025.1.
- L-2-Lysophosphatidylethanolamine + H2O <=> H+ + Glycerophosphoethanolamine + octadecenoate in the cytosol. Lysophospholipase L1 (2-acylglycerophosphoethanolamine, n-C18:1) (periplasm) (EC 3.1.1.5), encoded by MDA3822438.1 or MDA3824025.1.
- 2-Acyl-sn-glycero-3-phosphoethanolamine (n-C16:0) + H2O <=> Palmitate + H+ + Glycerophosphoethanolamine in the cytosol. Lysophospholipase L2 (2-acylglycerophosphoethanolamine, n-C16:0) (EC 3.1.1.5), encoded by MDA3822438.1 or MDA3824025.1.
- 1-hexadecanoyl-sn-glycerol 3-phosphate + H2O <=> 2 H+ + Glycerol-3-phosphate + Palmitate in the cytosol. Lysophospholipase L1 (2-acylglycerophosphotidate, n-C16:0) (periplasm) (EC 3.1.1.5), encoded by MDA3822438.1 or MDA3824025.1.
- 2-dodecanoyl-sn-glycerol 3-phosphate + H2O <=> ddca + 2 H+ + Glycerol-3-phosphate in the cytosol. Lysophospholipase L2 (2-acylglycerophosphotidate, n-C12:0) (EC 3.1.1.5), encoded by MDA3822438.1 or MDA3824025.1.
- 1-dodecanoyl-sn-glycerol 3-phosphate + H2O <=> H+ + Glycerol-3-phosphate + ddca in the cytosol. Lysophospholipase L1 (2-acylglycerophosphotidate, n-C12:0) (periplasm) (EC 3.1.1.5), encoded by MDA3822438.1 or MDA3824025.1.
- 2-octadec-11-enoyl-sn-glycerol 3-phosphate + H2O <=> octadecenoate + 2 H+ + Glycerol-3-phosphate in the cytosol. Lysophospholipase L2 (2-acylglycerophosphotidate, n-C18:1) (EC 3.1.1.5), encoded by MDA3822438.1 or MDA3824025.1.
- 1-octadec-11-enoyl-sn-glycerol 3-phosphate + H2O <=> 2 H+ + Glycerol-3-phosphate + octadecenoate in the cytosol. Lysophospholipase L1 (2-acylglycerophosphotidate, n-C18:1) (periplasm) (EC 3.1.1.5), encoded by MDA3822438.1 or MDA3824025.1.
- 2-octadecanoyl-sn-glycerol 3-phosphate + H2O <=> ocdca + 2 H+ + Glycerol-3-phosphate in the cytosol. Lysophospholipase L2 (2-acylglycerophosphotidate, n-C18:0) (EC 3.1.1.5), encoded by MDA3822438.1 or MDA3824025.1.
- H2O + 1-octadecanoyl-sn-glycerol 3-phosphate <=> H+ + Glycerol-3-phosphate + ocdca in the cytosol. Lysophospholipase L1 (2-acylglycerophosphotidate, n-C18:0) (periplasm) (EC 3.1.1.5), encoded by MDA3822438.1 or MDA3824025.1.
- 2-hexadec-9-enoyl-sn-glycerol 3-phosphate + H2O <=> 2 H+ + Glycerol-3-phosphate + hexadecenoate in the cytosol. Lysophospholipase L2 (2-acylglycerophosphotidate, n-C16:1) (EC 3.1.1.5), encoded by MDA3822438.1 or MDA3824025.1.
- Glycerol-3-phosphate + Menaquinone 8 => Glycerone-phosphate + Menaquinol 8 in the cytosol. glycerol-3-phosphate dehydrogenase (menaquinone-8) (EC 1.1.99.5), encoded by MDA3821219.1.
- H2O + Glycerone-phosphate => Glycerone + Phosphate in the cytosol. Glycerone phosphate phosphohydrolase (alkaline optimum) (EC 3.1.3.1, 3.1.3.2), encoded by MDA3821247.1 or MDA3823014.1.
- 2-hexadecanoyl-sn-glycerol 3-phosphate + H2O <=> 2 H+ + Glycerol-3-phosphate + Palmitate in the cytosol. Lysophospholipase L2 (2-acylglycerophosphotidate, n-C16:0) (EC 3.1.1.5), encoded by MDA3822438.1 or MDA3824025.1.
- 2-tetradecanoyl-sn-glycerol 3-phosphate + H2O <=> 2 H+ + Glycerol-3-phosphate + Myristic acid in the cytosol. Lysophospholipase L2 (2-acylglycerophosphotidate, n-C14:0) (EC 3.1.1.5), encoded by MDA3822438.1 or MDA3824025.1.
- H2O + 1-hexadec-9-enoyl-sn-glycerol 3-phosphate <=> 2 H+ + Glycerol-3-phosphate + hexadecenoate in the cytosol. Lysophospholipase L1 (2-acylglycerophosphotidate, n-C16:1) (periplasm) (EC 3.1.1.5), encoded by MDA3822438.1 or MDA3824025.1.
- H2O + 1-tetradecanoyl-sn-glycerol 3-phosphate <=> H+ + Glycerol-3-phosphate + Myristic acid in the cytosol. Lysophospholipase L1 (2-acylglycerophosphotidate, n-C14:0) (periplasm) (EC 3.1.1.5), encoded by MDA3822438.1 or MDA3824025.1.
- 2-Acyl-sn-glycero-3-phosphoethanolamine tetradecanoyl + H2O <=> Myristic acid + H+ + Glycerophosphoethanolamine in the cytosol. Lysophospholipase L2 (2-acylglycerophosphoethanolamine, n-C14:0) (EC 3.1.1.5), encoded by MDA3822438.1 or MDA3824025.1.
- 2-Acyl-sn-glycero-3-phosphoethanolamine octadec-11-enoyl + H2O <=> H+ + Glycerophosphoethanolamine + octadecenoate in the cytosol. Lysophospholipase L2 (2-acylglycerophosphoethanolamine, n-C18:1) (EC 3.1.1.5), encoded by MDA3822438.1 or MDA3824025.1.
- 2-Acyl-sn-glycero-3-phosphoethanolamine (n-C18:0) + H2O <=> H+ + Glycerophosphoethanolamine + ocdca in the cytosol. Lysophospholipase L2 (2-acylglycerophosphoethanolamine, n-C18:0) (EC 3.1.1.5), encoded by MDA3822438.1 or MDA3824025.1.
- 1-Acyl-sn-glycero-3-phosphoethanolamine tetradecanoyl + H2O <=> H+ + Glycerophosphoethanolamine + Myristic acid in the cytosol. Lysophospholipase L1 (2-acylglycerophosphoethanolamine, n-C14:0) (periplasm) (EC 3.1.1.5), encoded by MDA3822438.1 or MDA3824025.1.
- 1-Acyl-sn-glycero-3-phosphoethanolamine dodecanoyl + H2O <=> H+ + Glycerophosphoethanolamine + ddca in the cytosol. Lysophospholipase L1 (2-acylglycerophosphoethanolamine, n-C12:0) (periplasm) (EC 3.1.1.5), encoded by MDA3822438.1 or MDA3824025.1.
- 1-Acyl-sn-glycero-3-phosphoethanolamine hexadecanoyl + H2O <=> H+ + Palmitate + Glycerophosphoethanolamine in the cytosol. Lysophospholipase L1 (2-acylglycerophosphoethanolamine, n-C16:0) (periplasm) (EC 3.1.1.5), encoded by MDA3822438.1 or MDA3824025.1.
- 1-Acyl-sn-glycero-3-phosphoglycerol hexadecanoyl + H2O <=> H+ + Palmitate + Glycerophosphoglycerol in the cytosol. Lysophospholipase L1 (2-acylglycerophosphoglycerol, n-C16:0) (periplasm) (EC 3.1.1.5), encoded by MDA3822438.1 or MDA3824025.1.
- 2-Acyl-sn-glycero-3-phosphoglycerol hexadecanoyl + H2O <=> H+ + Palmitate + Glycerophosphoglycerol in the cytosol. Lysophospholipase L2 (2-acylglycerophosphoglycerol, n-C16:0) (EC 3.1.1.5), encoded by MDA3822438.1 or MDA3824025.1.
- 1-Acyl-sn-glycero-3-phosphoglycerol hexadec-9-enoyl + H2O <=> Glycerophosphoglycerol + H+ + hexadecenoate in the cytosol. Lysophospholipase L1 (2-acylglycerophosphoglycerol, n-C16:1) (periplasm) (EC 3.1.1.5), encoded by MDA3822438.1 or MDA3824025.1.
- 2-Acyl-sn-glycero-3-phosphoglycerol dodecanoyl + H2O <=> H+ + ddca + Glycerophosphoglycerol in the cytosol. Lysophospholipase L2 (2-acylglycerophosphoglycerol, n-C12:0) (EC 3.1.1.5), encoded by MDA3822438.1 or MDA3824025.1.
- 1-Acyl-sn-glycero-3-phosphoglycerol dodecanoyl + H2O <=> H+ + ddca + Glycerophosphoglycerol in the cytosol. Lysophospholipase L1 (2-acylglycerophosphoglycerol, n-C12:0) (periplasm) (EC 3.1.1.5), encoded by MDA3822438.1 or MDA3824025.1.
- 1-Acyl-sn-glycero-3-phosphoglycerol octadecanoyl + H2O <=> H+ + ocdca + Glycerophosphoglycerol in the cytosol. Lysophospholipase L1 (2-acylglycerophosphoglycerol, n-C18:0) (periplasm) (EC 3.1.1.5), encoded by MDA3822438.1 or MDA3824025.1.
- 2-Acyl-sn-glycero-3-phosphoglycerol octadecanoyl + H2O <=> H+ + ocdca + Glycerophosphoglycerol in the cytosol. Lysophospholipase L2 (2-acylglycerophosphoglycerol, n-C18:0) (EC 3.1.1.5), encoded by MDA3822438.1 or MDA3824025.1.
- 1-Acyl-sn-glycero-3-phosphoglycerol tetradec-7-enoyl + H2O <=> H+ + Glycerophosphoglycerol + tetradecenoate in the cytosol. Lysophospholipase L1 (2-acylglycerophosphoglycerol, n-C14:1) (periplasm) (EC 3.1.1.5), encoded by MDA3822438.1 or MDA3824025.1.
- 2-Acyl-sn-glycero-3-phosphoglycerol tetradecanoyl + H2O <=> H+ + Glycerophosphoglycerol + Myristic acid in the cytosol. Lysophospholipase L2 (2-acylglycerophosphoglycerol, n-C14:0) (EC 3.1.1.5), encoded by MDA3822438.1 or MDA3824025.1.
- 2-Acyl-sn-glycero-3-phosphoglycerol octadec-11-enoyl + H2O <=> H+ + Glycerophosphoglycerol + octadecenoate in the cytosol. Lysophospholipase L2 (2-acylglycerophosphoglycerol, n-C18:1) (EC 3.1.1.5), encoded by MDA3822438.1 or MDA3824025.1.
- 1-Acyl-sn-glycero-3-phosphoglycerol tetradecanoyl + H2O <=> H+ + Glycerophosphoglycerol + Myristic acid in the cytosol. Lysophospholipase L1 (2-acylglycerophosphoglycerol, n-C14:0) (periplasm) (EC 3.1.1.5), encoded by MDA3822438.1 or MDA3824025.1.
- 1-Acyl-sn-glycero-3-phosphoglycerol octadec-11-enoyl + H2O <=> H+ + Glycerophosphoglycerol + octadecenoate in the cytosol. Lysophospholipase L1 (2-acylglycerophosphoglycerol, n-C18:1) (periplasm) (EC 3.1.1.5), encoded by MDA3822438.1 or MDA3824025.1.
- 2-Acyl-sn-glycero-3-phosphoglycerol hexadec-9-enoyl + H2O <=> H+ + Glycerophosphoglycerol + hexadecenoate in the cytosol. Lysophospholipase L2 (2-acylglycerophosphoglycerol, n-C16:1) (EC 3.1.1.5), encoded by MDA3822438.1 or MDA3824025.1.
- ATP + CoA + hexadecenoate => Hexadecenoyl-CoA + PPi + AMP in the cytosol. fatty-acid--CoA ligase (hexadecenoate), peroxisomal, encoded by MDA3822228.1 or MDA3822925.1 or MDA3821412.1.
- 2-Acyl-sn-glycero-3-phosphoethanolamine hexadec-9-enoyl + H2O <=> H+ + Glycerophosphoethanolamine + hexadecenoate in the cytosol. Lysophospholipase L2 (2-acylglycerophosphoethanolamine, n-C16:1) (EC 3.1.1.5), encoded by MDA3822438.1 or MDA3824025.1.
- 1-Acyl-sn-glycero-3-phosphoethanolamine tetradec-7-enoyl + H2O <=> H+ + Glycerophosphoethanolamine + tetradecenoate in the cytosol. Lysophospholipase L1 (2-acylglycerophosphoethanolamine, n-C14:1) (periplasm) (EC 3.1.1.5), encoded by MDA3822438.1 or MDA3824025.1.
- ATP + CoA + octadecenoate => Octadecenoyl-CoA + PPi + AMP in the cytosol. fatty-acid--CoA ligase (octadecenoate), encoded by MDA3822228.1 or MDA3822925.1 or MDA3821412.1.
- LACT + H2O <=> Galactose + D-Glucose in the cytosol. Lactose galactohydrolase (EC 3.2.1.108, 3.2.1.23), encoded by MDA3823701.1 or MDA3822768.1 or MDA3823033.1 or MDA3822141.1 or MDA3821233.1 or MDA3822884.1 or MDA3821268.1 or MDA3821312.1 or MDA3824072.1 or MDA3821142.1 or MDA3824111.1 or MDA3824063.1 or MDA3821190.1 or MDA3821489.1.
- Maltopentaose + H2O <=> Maltotetraose + D-Glucose in the cytosol. Maltodextrin glucosidase (maltopentaose), encoded by MDA3822001.1 or MDA3824023.1 or MDA3821205.1.
- H2O + Maltohexaose <=> D-Glucose + Maltopentaose in the cytosol. Maltodextrin glucosidase (maltohexaose), encoded by MDA3822001.1 or MDA3824023.1 or MDA3821205.1.
- Maltose + Maltohexaose <=> Maltoheptaose + D-Glucose in the cytosol. Amylomaltase (maltohexaose) (EC 2.4.1.25), encoded by MDA3824108.1.
- Phosphate + Maltopentaose <=> Glucose-1-phosphate + Maltotetraose in the cytosol. Maltodextrin phosphorylase (maltopentaose), encoded by MDA3824313.1 or MDA3822625.1 or MDA3823230.1.
- Glycogen + Phosphate <=> glycogen(n-1) + Glucose-1-phosphate in the cytosol. 1,4-alpha-glucan-branching enzyme, encoded by MDA3824313.1 or MDA3822625.1 or MDA3823230.1.
- Phosphate + Maltohexaose <=> Glucose-1-phosphate + Maltopentaose in the cytosol. Maltodextrin phosphorylase (maltohexaose), encoded by MDA3824313.1 or MDA3822625.1 or MDA3823230.1.
- CDP-1,2-diisotetradecanoylglycerol + L-Serine => Diisotetradecanoylphosphatidylserine + CMP + 2 H+ in the cytosol. isotetradecanoyl-CDPdiacylglycerol-serine O-phosphatidyltransferase (EC 2.7.8.8), encoded by MDA3822928.1.
- 1,2-Diacyl-sn-glycerol ditetradec-7-enoyl + ATP => 1,2-ditetradec-7-enoyl-sn-glycerol 3-phosphate + ADP in the cytosol. diacylglycerol kinase (n-C14:1) (EC 2.7.1.107), encoded by MDA3823043.1.
- 1,2-Dianteisoheptadecanoyl-sn-glycerol + ATP <=> 1,2-dianteisoheptadecanoyl-sn-glycerol 3-phosphate + ADP in the cytosol. anteisoheptadecanoyl-Diacylglycerol kinase (EC 2.7.1.107), encoded by MDA3823043.1.
- 5-methyl-3-hydroxy-hexanoyl-ACP <=> 5-methyl-trans-hex-2-enoyl-ACP + H2O in the cytosol. 5-methyl-3-hydroxy-hexanoyl-ACP hydro-lyase (EC 4.2.1.0), encoded by MDA3822730.1 or MDA3821339.1.
- CDP-1,2-ditetradecanoylglycerol + L-Serine => phosphatidylserine ditetradecanoyl + CMP + 2 H+ in the cytosol. Phosphatidylserine syntase (n-C14:0) (EC 2.7.8.8), encoded by MDA3822928.1.
- CDP-1,2-dihexadec-9-enoylglycerol + L-Serine => phosphatidylserine dihexadec-9-enoyl + CMP + 2 H+ in the cytosol. Phosphatidylserine syntase (n-C16:1) (EC 2.7.8.8), encoded by MDA3822928.1.
- Menaquinone 8 + NADH + H+ => Menaquinol 8 + NAD in the cytosol. NADH dehydrogenase (menaquinone-8 & 0 protons) (EC 1.6.5.3), encoded by MDA3823234.1.
- 7-methyl-3-hydroxy-octanoyl-ACP <=> 7-methyl-trans-oct-2-enoyl-ACP + H2O in the cytosol. 7-methyl-3-hydroxy-octanoyl-ACP hydro-lyase (EC 4.2.1.0), encoded by MDA3822730.1 or MDA3821339.1.
- S-Dihydroorotate + Menaquinone 8 => Orotate + Menaquinol 8 in the cytosol. dihydroorotic acid (menaquinone-8) (EC 1.3.3.1), encoded by MDA3823057.1.
- CDP-1,2-dianteisopentadecanoylglycerol + L-Serine => Dianteisopentadecanoylphosphatidylserine + CMP + 2 H+ in the cytosol. anteisopentadecanoyl-CDPdiacylglycerol-serine O-phosphatidyltransferase (EC 2.7.8.8), encoded by MDA3822928.1.
- TTP + NAD => dTDP + NADP + H+ in the cytosol. NAD kinase (dTTP) (EC 2.7.1.23), encoded by MDA3822963.1.
- gly-pro-L + H2O => L-Proline + Glycine in the cytosol. methionyl aminopeptidase, encoded by MDA3822632.1 or MDA3822198.1 or MDA3822198.1 or MDA3822746.1.
- fa4 + ATP + CoA => fa4coa + PPi + AMP in the cytosol. FACOAL150(anteiso) (EC 6.2.1.3), encoded by MDA3822228.1 or MDA3822925.1 or MDA3821412.1.
- 1-anteisopentadecanoyl-sn-glycerol 3-phosphate + fa4coa => CoA + H+ + 1,2-dianteisopentadecanoyl-sn-glycerol 3-phosphate in the cytosol. anteisopentadecanoyl-1-acylglycerol-3-phosphate O-acyltransferase (EC 2.3.1.51), encoded by MDA3823387.1.
- 1,2-Dianteisopentadecanoyl-sn-glycerol + ATP <=> 1,2-dianteisopentadecanoyl-sn-glycerol 3-phosphate + ADP in the cytosol. anteisopentadecanoyl-Diacylglycerol kinase (EC 2.7.1.107), encoded by MDA3823043.1.
- L-Lactate + Ubiquinone-8 => Pyruvate + Ubiquinol-8 in the cytosol. lactate oxidation (EC 1.1.2.3), encoded by MDA3822719.1.
- UTP + Pyruvate => UDP + Phosphoenolpyruvate + H+ in the cytosol. UTP:pyruvate 2-O-phosphotransferase (EC 2.7.1.40), encoded by MDA3821695.1.
- Reducedferredoxin + CO2 + Acetyl-CoA + H+ <=> Oxidizedferredoxin + CoA + Pyruvate in the cytosol. pyruvate ferredoxin oxidoreductase (EC 1.2.7.1), encoded by MDA3823069.1 or MDA3823257.1 or MDA3822326.1 or MDA3822328.1 or MDA3822325.1.
- CTP + Pyruvate => Phosphoenolpyruvate + H+ + CDP in the cytosol. CTP:pyruvate 2-O-phosphotransferase (EC 2.7.1.40), encoded by MDA3821695.1.
- Indolepyruvate + CoA + Oxidizedferredoxin <=> S-2-(Indol-3-yl)acetyl-CoA + CO2 + Reducedferredoxin in the cytosol. 3-(indol-3-yl)pyruvate:ferredoxin oxidoreductase (decarboxylating,CoA-indole-acetylating) (EC 1.2.7.8), encoded by MDA3822420.1.